A KEGG organism pathway
Organism: Streptococcus pyogenes MGAS10750 (serotype M4) (Prokaryotes > Bacteria > Bacilli > Streptococcus)
Derived from the reference map by orthology, which does not show that the pathway is active here.

## Reaction sequence 1
1) Pyruvate + Thiamin diphosphate => 2-(alpha-Hydroxyethyl)thiamine diphosphate. Pyruvate + Thiamin diphosphate <=> 2-(alpha-Hydroxyethyl)thiamine diphosphate + CO2 (R00014, EC 1.2.4.1). Catalysed by pyruvate dehydrogenase E1 component subunit alpha: acoA (MGAS10750_Spy0903); pyruvate dehydrogenase E1 component subunit beta: acoB (MGAS10750_Spy0904).
2) 2-(alpha-Hydroxyethyl)thiamine diphosphate + Enzyme N6-(lipoyl)lysine <=> [Dihydrolipoyllysine-residue acetyltransferase] S-acetyldihydrolipoyllysine + Thiamin diphosphate (R03270, EC 1.2.4.1). Catalysed by pyruvate dehydrogenase E1 component subunit alpha: acoA; pyruvate dehydrogenase E1 component subunit beta: acoB.
3) [Dihydrolipoyllysine-residue acetyltransferase] S-acetyldihydrolipoyllysine <=> Acetyl-CoA + Enzyme N6-(dihydrolipoyl)lysine. Acetyl-CoA + Enzyme N6-(dihydrolipoyl)lysine <=> CoA + [Dihydrolipoyllysine-residue acetyltransferase] S-acetyldihydrolipoyllysine (R02569, EC 2.3.1.12). Catalysed by pyruvate dehydrogenase E2 component (dihydrolipoyllysine-residue acetyltransferase): acoC (MGAS10750_Spy0905).
- Alternative to steps 1-3: Pyruvate => Acetyl-CoA. Pyruvate + CoA + NAD+ <=> Acetyl-CoA + CO2 + NADH + H+ (R00209, EC 1.2.1.104). Catalysed by pyruvate dehydrogenase E1 component subunit alpha: acoA; pyruvate dehydrogenase E1 component subunit beta: acoB; dihydrolipoyl dehydrogenase: acoL (MGAS10750_Spy0907); pyruvate dehydrogenase E2 component (dihydrolipoyllysine-residue acetyltransferase): acoC.
4) Enzyme N6-(dihydrolipoyl)lysine <=> Enzyme N6-(lipoyl)lysine. Enzyme N6-(dihydrolipoyl)lysine + NAD+ <=> Enzyme N6-(lipoyl)lysine + NADH + H+ (R07618, EC 1.8.1.4). Catalysed by dihydrolipoyl dehydrogenase: acoL.

Name of this pathway: Citrate cycle (TCA cycle) - Streptococcus pyogenes MGAS10750 (serotype M4)
KEGG pathway spi00020
Class: Metabolism > Carbohydrate metabolism

## Modules complete in this genome
- Pyruvate oxidation, pyruvate => acetyl-CoA (M00307)
